metacyc:all-trans-farnesol biosynthesis in Pseudomonas putida KT2440
Subsystem of Pseudomonas putida KT2440 (brsynth/rptools), a genome-scale metabolic model of Pseudomonas putida KT2440. It holds 3 reactions and 2 genes.

reaction | equation | compartment | EC | gene rule | PMID
R4D22A370 | dimethylallyl diphosphate <-> isopentenyl diphosphate | cytoplasm | 5.3.3.2 | Q88QC9_PSEPK | -
R4E5FD3D5 | (2E)-geranyl diphosphate + isopentenyl diphosphate -> diphosphate + (2E,6E)-farnesyl diphosphate | cytoplasm | 2.5.1.10 | Q88QG6_PSEPK | -
RBCEFD4FC | dimethylallyl diphosphate + isopentenyl diphosphate -> (2E)-geranyl diphosphate + diphosphate | cytoplasm | 2.5.1.1 | Q88QG6_PSEPK | -

Genes: Q88QC9_PSEPK, Q88QG6_PSEPK